One subsystem of NM10 (wtscott31/megasphaera-mjr8396c-gem), a genome-scale metabolic model of an organism or community that the file does not name: 36 reactions and 1 gene.

1. (3R)-3-Hydroxybutanoyl-[acyl-carrier-protein] hydro-lyase, EC 2.3.1.85, 2.3.1.86
   D-3-Hydroxyhexanoyl-[acp] <=> H2O + (2E)-Hexenoyl-[acp]  (cytosol)
   Genes: APHY01000030_1_16

2. (3R)-3-Hydroxypalmitoyl-[acyl-carrier-protein] hydro-lyase, EC 2.3.1.85, 2.3.1.86
   R-3-hydroxypalmitoyl-acyl-carrierprotein- <=> H2O + (2E)-Hexadecenoyl-[acp]  (cytosol)
   Genes: APHY01000030_1_16

3. (3R)-3-Hydroxybutanoyl-[acyl-carrier-protein] hydro-lyase, EC 2.3.1.85, 2.3.1.86
   (R)-3-Hydroxyoctanoyl-[acyl-carrier protein] => H2O + (2E)-Octenoyl-[acp]  (cytosol)
   Genes: APHY01000030_1_16

4. (3R)-3-Hydroxypalmitoyl-[acyl-carrier-protein] hydro-lyase, EC 2.3.1.85, 2.3.1.86
   HMA <=> H2O + (2E)-Tetradecenoyl-[acp]  (cytosol)
   Genes: APHY01000030_1_16

5. (3R)-3-Hydroxypalmitoyl-[acyl-carrier-protein]:NADP+ oxidoreductase, EC 1.1.1.100
   NADP + R-3-hydroxypalmitoyl-acyl-carrierprotein- <=> H+ + NADPH + 3-oxohexadecanoyl-acp  (cytosol)
   Genes: APHY01000030_1_16

6. (3R)-3-Hydroxyhexanoyl-[acyl-carrier-protein]:NADP+ oxidoreductase, EC 1.1.1.100
   NADP + D-3-Hydroxyhexanoyl-[acp] <=> H+ + NADPH + 3-Oxohexanoyl-[acp]  (cytosol)
   Genes: APHY01000030_1_16

7. (3R)-3-Hydroxydecanoyl-[acyl-carrier-protein]:NADP+ oxidoreductase, EC 1.1.1.100
   H+ + NADPH + 3-oxodecanoyl-acp => NADP + (R)-3-Hydroxydecanoyl-[acyl-carrier protein]  (cytosol)
   Genes: APHY01000030_1_16

8. (3R)-3-Hydroxybutanoyl-[acyl-carrier-protein] hydro-lyase, EC 2.3.1.85, 2.3.1.86
   (R)-3-Hydroxydecanoyl-[acyl-carrier protein] <=> H2O + (2E)-Decenoyl-[acp]  (cytosol)
   Genes: APHY01000030_1_16

9. (3R)-3-Hydroxybutanoyl-[acyl-carrier protein]:NADP+ oxidoreductase, EC 1.1.1.100
   NADP + (R)-3-Hydroxybutanoyl-[acyl-carrier protein] <=> H+ + NADPH + Acetoacetyl-ACP  (cytosol)
   Genes: APHY01000030_1_16

10. (3R)-3-Hydroxydodecanoyl-[acyl-carrier-protein]:NADP+ oxidoreductase, EC 1.1.1.100
   NADP + D-3-Hydroxydodecanoyl-[acp] <=> H+ + NADPH + 3-oxododecanoyl-acp  (cytosol)
   Genes: APHY01000030_1_16

11. (3R)-3-Hydroxyoctanoyl-[acyl-carrier-protein]:NADP+ oxidoreductase, EC 1.1.1.100
   NADP + (R)-3-Hydroxyoctanoyl-[acyl-carrier protein] <=> H+ + NADPH + 3-oxooctanoyl-acp  (cytosol)
   Genes: APHY01000030_1_16

12. (3R)-3-Hydroxytetradecanoyl-[acyl-carrier-protein]:NADP+ oxidoreductase, EC 1.1.1.100
   NADP + HMA <=> H+ + NADPH + 3-oxotetradecanoyl-acp  (cytosol)
   Genes: APHY01000030_1_16

13. 4-methyl-3-oxo-hexanoyl-ACP:NADP+ oxidoreductase, EC 1.1.1.100
   H+ + NADPH + 4-methyl-3-oxo-hexanoyl-ACP <=> NADP + 4-methyl-3-hydroxy-hexanoyl-ACP  (cytosol)
   Genes: APHY01000030_1_16

14. 6-methyl-3-oxo-octanoyl-ACP:NADP+ oxidoreductase, EC 1.1.1.100
   H+ + NADPH + 6-methyl-3-oxo-octanoyl-ACP <=> NADP + 6-methyl-3-hydroxy-octanoyl-ACP  (cytosol)
   Genes: APHY01000030_1_16

15. 8-methyl-3-oxo-decanoyl-ACP:NADP+ oxidoreductase, EC 1.1.1.100
   H+ + NADPH + 8-methyl-3-oxo-decanoyl-ACP <=> NADP + 8-methyl-3-hydroxy-decanoyl-ACP  (cytosol)
   Genes: APHY01000030_1_16

16. 10-methyl-3-oxo-dodecanoyl-ACP:NADP+ oxidoreductase, EC 1.1.1.100
   H+ + NADPH + 10-methyl-3-oxo-dodecanoyl-ACP <=> NADP + 10-methyl-3-hydroxy-dodecanoyl-ACP  (cytosol)
   Genes: APHY01000030_1_16

17. 12-methyl-3-oxo-tetra-decanoyl-ACP:NADP+ oxidoreductase, EC 1.1.1.100
   H+ + NADPH + 12-methyl-3-oxo-tetra-decanoyl-ACP <=> NADP + 12-methyl-3-hydroxy-tetra-decanoyl-ACP  (cytosol)
   Genes: APHY01000030_1_16

18. 14-methyl-3-oxo-hexa-decanoyl-ACP:NADP+ oxidoreductase, EC 1.1.1.100
   H+ + NADPH + 14-methyl-3-oxo-hexa-decanoyl-ACP <=> NADP + 14-methyl-3-hydroxy-hexa-decanoyl-ACP  (cytosol)
   Genes: APHY01000030_1_16

19. 5-methyl-3-oxo-hexanoyl-ACP:NADP+ oxidoreductase, EC 1.1.1.100
   H+ + NADPH + 5-methyl-3-oxo-hexanoyl-ACP <=> NADP + 5-methyl-3-hydroxy-hexanoyl-ACP  (cytosol)
   Genes: APHY01000030_1_16

20. 7-methyl-3-oxo-octanoyl-ACP:NADP+ oxidoreductase, EC 1.1.1.100
   H+ + NADPH + 7-methyl-3-oxo-octanoyl-ACP <=> NADP + 7-methyl-3-hydroxy-octanoyl-ACP  (cytosol)
   Genes: APHY01000030_1_16

21. 9-methyl-3-oxo-decanoyl-ACP:NADP+ oxidoreductase, EC 1.1.1.100
   H+ + NADPH + 9-methyl-3-oxo-decanoyl-ACP <=> NADP + 9-methyl-3-hydroxy-decanoyl-ACP  (cytosol)
   Genes: APHY01000030_1_16

22. 11-methyl-3-oxo-dodecanoyl-ACP:NADP+ oxidoreductase, EC 1.1.1.100
   H+ + NADPH + 11-methyl-3-oxo-dodecanoyl-ACP <=> NADP + 11-methyl-3-hydroxy-dodecanoyl-ACP  (cytosol)
   Genes: APHY01000030_1_16

23. 13-methyl-3-oxo-tetra-decanoyl-ACP:NADP+ oxidoreductase, EC 1.1.1.100
   H+ + NADPH + 13-methyl-3-oxo-tetra-decanoyl-ACP <=> NADP + 13-methyl-3-hydroxy-tetra-decanoyl-ACP  (cytosol)
   Genes: APHY01000030_1_16

24. 15-methyl-3-oxo-hexa-decanoyl-ACP:NADP+ oxidoreductase, EC 1.1.1.100
   H+ + NADPH + 15-methyl-3-oxo-hexa-decanoyl-ACP <=> NADP + 15-methyl-3-hydroxy-hexa-decanoyl-ACP  (cytosol)
   Genes: APHY01000030_1_16

25. 4-methyl-3-oxo-pentanoyl-ACP:NADP+ oxidoreductase, EC 1.1.1.100
   H+ + NADPH + 4-methyl-3-oxo-pentanoyl-ACP <=> NADP + 4-methyl-3-hydroxy-pentanoyl-ACP  (cytosol)
   Genes: APHY01000030_1_16

26. 6-methyl-3-oxo-heptanoyl-ACP:NADP+ oxidoreductase, EC 1.1.1.100
   H+ + NADPH + 6-methyl-3-oxo-heptanoyl-ACP <=> NADP + 6-methyl-3-hydroxy-heptanoyl-ACP  (cytosol)
   Genes: APHY01000030_1_16

27. 8-methyl-3-oxo-nonanoyl-ACP:NADP+ oxidoreductase, EC 1.1.1.100
   H+ + NADPH + 8-methyl-3-oxo-nonanoyl-ACP <=> NADP + 8-methyl-3-hydroxy-nonanoyl-ACP  (cytosol)
   Genes: APHY01000030_1_16

28. 10-methyl-3-oxo-undecanoyl-ACP:NADP+ oxidoreductase, EC 1.1.1.100
   H+ + NADPH + 10-methyl-3-oxo-undecanoyl-ACP <=> NADP + 10-methyl-3-hydroxy-undecanoyl-ACP  (cytosol)
   Genes: APHY01000030_1_16

29. 12-methyl-3-oxo-tridecanoyl-ACP:NADP+ oxidoreductase, EC 1.1.1.100
   H+ + NADPH + 12-methyl-3-oxo-tridecanoyl-ACP <=> NADP + 12-methyl-3-hydroxy-tridecanoyl-ACP  (cytosol)
   Genes: APHY01000030_1_16

30. 14-methyl-3-oxo-pentadecanoyl-ACP:NADP+ oxidoreductase, EC 1.1.1.100
   H+ + NADPH + 14-methyl-3-oxo-pentadecanoyl-ACP <=> NADP + 14-methyl-3-hydroxy-pentadecanoyl-ACP  (cytosol)
   Genes: APHY01000030_1_16

31. 3-Hydroxyoctodecanoyl-ACP:NADP+ oxidoreductase, EC 1.1.1.100
   H+ + NADPH + 3-Oxooctodecanoyl-ACP <=> NADP + 3-Hydroxyoctodecanoyl-ACP  (cytosol)
   Genes: APHY01000030_1_16

32. 3-oxoacyl-[acyl-carrier-protein] reductase (n-C12:1), EC 1.1.1.100
   H+ + NADPH + 3-oxo-cis-dodec-5-enoyl-[acyl-carrier protein] <=> NADP + (R)-3-hydroxy-cis-dodec-5-enoyl-[acyl-carrier protein]  (cytosol)
   Genes: APHY01000030_1_16

33. 3-oxoacyl-[acyl-carrier-protein] reductase (n-C14:1), EC 1.1.1.100
   H+ + NADPH + 3-oxo-cis-myristol-7-eoyl-[acyl-carrier protein] <=> NADP + (R)-3-hydroxy-cis-myristol-7-eoyl-[acyl-carrier protein]  (cytosol)
   Genes: APHY01000030_1_16

34. 3-oxoacyl-[acyl-carrier-protein] reductase (n-C16:1), EC 1.1.1.100
   H+ + NADPH + 3-oxo-cis-palm-9-eoyl-[acyl-carrier protein] <=> NADP + (R)-3-hydroxy-cis-palm-9-eoyl-[acyl-carrier protein]  (cytosol)
   Genes: APHY01000030_1_16

35. 3-oxoacyl-[acyl-carrier-protein] reductase (n-C18:0), EC 1.1.1.100
   H+ + NADPH + 3-Oxooctadecanoyl-[acyl-carrier protein] <=> NADP + R-3-Hydroxyoctadecanoyl-acyl-carrierprotein-  (cytosol)
   Genes: APHY01000030_1_16

36. 3-oxoacyl-[acyl-carrier-protein] reductase (n-C18:1), EC 1.1.1.100
   H+ + NADPH + 3-oxo-cis-vacc-11-enoyl-[acyl-carrier protein] <=> NADP + (R)-3-hydroxy-cis-vacc-11-enoyl-[acyl-carrier protein]  (cytosol)
   Genes: APHY01000030_1_16

Subsystem: PWY-8427